Lipopolysaccharide biosynthesis in Salmonella enterica subsp enterica serovar Kentucky str CDC 191
Subsystem of AGORA2 Salmonella enterica subsp enterica serovar Kentucky str CDC 191, a genome-scale metabolic model of Salmonella enterica subsp enterica serovar Kentucky str CDC 191, version 2.01. It holds 30 reactions and 34 genes.

1. 3-deoxy-D-manno-octulosonic-acid 8-phosphate synthease, reversible, EC 2.5.1.55
   D-Arabinose 5-phosphate + H2O + Phosphoenolpyruvate ⇌ 3-Deoxy-D-manno-octulosonate 8-phosphate + phosphate  (cytosol)
   Genes: SEKB_RS19305

2. 3-deoxy-manno-octulosonate-8-phosphatase, EC 3.1.3.45
   H2O + 3-Deoxy-D-manno-octulosonate 8-phosphate → 3-Deoxy-D-manno-2-octulosonate + phosphate  (cytosol)
   Genes: SEKB_RS11240 or WP_000030033.1

3. 3-deoxy-manno-octulosonate cytidylyltransferase, EC 2.7.7.38
   CTP + 3-Deoxy-D-manno-2-octulosonate → CMP-3-deoxy-D-manno-octulosonate + Diphosphate  (cytosol)
   Genes: (SEKB_RS17565 or WP_000011576.1) or (SEKB_RS05235 or WP_000922422.1)

4. 3-deoxy-D-manno-octulosonic acid transferase, EC 2.4.99.13
   CMP-3-deoxy-D-manno-octulosonate + KDO-lipid IV(A) ⇌ CMP + H+ + KDO(2)-lipid IV(A)  (cytosol)

5. Endotoxin Synthesis (lauroyl transferase), EC 2.3.1.-
   Dodecanoyl-ACP (n-C12:0ACP) + KDO(2)-lipid IV(A) → acyl carrier protein + KDO(2)-lipid IV(A) with laurate  (cytosol)
   Genes: WP_000163973.1 or SEKB_RS20415 or SEKB_RS02050 or SEKB_RS20310

6. Endotoxin Synthesis (myristoyl transferase), EC 2.3.1.-
   KDO(2)-lipid IV(A) with laurate + Myristoyl-ACP (n-C14:0ACP) → acyl carrier protein + KDO(2)-lipid (A)  (cytosol)
   Genes: WP_043993241.1

7. heptosyltransferase I (LPS core synthesis), EC 2.4.1.-
   ADP-L-glycero-D-manno-heptose + KDO(2)-lipid (A) → ADP + H+ + heptosyl-kdo2-lipidA  (cytosol)
   Genes: SEKB_RS14045

8. heptosyltransferase II (LPS core synthesis), EC 2.4.1.-
   ADP-L-glycero-D-manno-heptose + heptosyl-kdo2-lipidA → ADP + H+ + heptosyl-heptosyl-kdo2-lipidA  (cytosol)
   Genes: SEKB_RS14040

9. LPS heptose kinase I (LPS core synthesis), EC 2.7.1.166
   ATP + heptosyl-heptosyl-kdo2-lipidA → ADP + H+ + phospho-heptosyl-heptosyl-kdo2-lipidA  (cytosol)
   Genes: SEKB_RS14090

10. heptosyltransferase III (LPS core synthesis), EC 2.4.1.-
   ADP-L-glycero-D-manno-heptose + phospho-heptosyl-heptosyl-kdo2-lipidA → ADP + H+ + heptosyl-phospho-heptosyl-heptosyl-kdo2-lipidA  (cytosol)
   Genes: SEKB_RS14100

11. LPS heptose kinase II (LPS core synthesis), EC 2.7.1.167
   ATP + heptosyl-phospho-heptosyl-heptosyl-kdo2-lipidA → ADP + H+ + phospho-heptosyl-phospho-heptosyl-heptosyl-kdo2-lipidA  (cytosol)
   Genes: SEKB_RS14065

12. 3-deoxy-D-manno-octulosonic acid transferase III (LPS core biosynthesis), EC 2.4.99.12
   CMP-3-deoxy-D-manno-octulosonate + phospho-heptosyl-phospho-heptosyl-heptosyl-kdo2-lipidA → CMP + H+ + kdo-phospho-heptosyl-phospho-heptosyl-heptosyl-kdo2-lipidA  (cytosol)
   Genes: SEKB_RS14060

13. rhamnosyltransferase I (LPS core biosynthesis), EC 2.4.1.-
   dTDP-L-rhamnose + kdo-phospho-heptosyl-phospho-heptosyl-heptosyl-kdo2-lipidA → dTDP + H+ + inner core oligosaccharide lipid A (E coli)  (cytosol)

14. glucosyltransferase I (LPS core synthesis), EC 2.4.1.-
   inner core oligosaccharide lipid A (E coli) + UDPglucose → glucosyl-inner core oligosaccharide lipid A + H+ + UDP  (cytosol)
   Genes: SEKB_RS14095

15. galactosyltransferase I (LPS core synthesis), EC 2.4.1.-
   glucosyl-inner core oligosaccharide lipid A + UDPglucose → galactosyl-glucosyl-inner core oligosaccharide lipid A + H+ + UDP  (cytosol)
   Genes: SEKB_RS14080

16. glucosyltransferase II (LPS core synthesis), EC 2.4.1.-
   galactosyl-glucosyl-inner core oligosaccharide lipid A + UDPglucose → glucosyl-galactosyl-glucosyl-inner core oligosaccharide lipid A + H+ + UDP  (cytosol)

17. glucosyltransferase III (LPS core synthesis), EC 2.4.1.-
   glucosyl-galactosyl-glucosyl-inner core oligosaccharide lipid A + UDPglucose → glucosyl-glucosyl-galactosyl-glucosyl-inner core oligosaccharide lipid A + H+ + UDP  (cytosol)

18. heptosyltransferase IV (LPS core synthesis), EC 2.4.1.56
   ADP-L-glycero-D-manno-heptose + glucosyl-glucosyl-galactosyl-glucosyl-inner core oligosaccharide lipid A → ADP + core oligosaccharide lipid A + H+  (cytosol)
   Genes: SEKB_RS14055

19. 3-deoxy-D-manno-octulosonic acid transferase, EC 2.4.99.12
   CMP-3-deoxy-D-manno-octulosonate + 2,3,23-Tetrakis(beta-hydroxymyristoyl)-D-glucosaminyl-1,6-beta-D-glucosamine 1,4-bisphosphate → CMP + H+ + KDO-lipid IV(A)  (cytosol)

20. sedoheptulose 7-phosphate isomerase (reversible), EC 5.3.1.-
   Sedoheptulose 7-phosphate ⇌ D-Glycero-D-manno-heptose 7-phosphate  (cytosol)

21. D-glycero-D-manno-heptose 7-phosphate kinase, EC 2.7.1.167, 2.7.7.70
   ATP + D-Glycero-D-manno-heptose 7-phosphate → ADP + D-Glycero-D-manno-heptose 1,7-bisphosphate + H+  (cytosol)

22. D-glycero-D-manno-heptose 1,7-bisphosphate phosphatase, EC 3.1.3.82, 3.1.3.83
   D-Glycero-D-manno-heptose 1,7-bisphosphate + H2O → D-Glycero-D-manno-heptose 1-phosphate + phosphate  (cytosol)
   Genes: SEKB_RS05365 or WP_000830109.1

23. D-glycero-D-manno-hepose 1-phosphate adenyltransferase, EC 2.7.1.167, 2.7.7.70
   ATP + D-Glycero-D-manno-heptose 1-phosphate + H+ → ADP-D-glycero-D-manno-heptose + Diphosphate  (cytosol)

24. ADP-D-glycero-D-manno-heptose epimerase, EC 5.1.3.20
   ADP-D-glycero-D-manno-heptose → ADP-L-glycero-D-manno-heptose  (cytosol)
   Genes: SEKB_RS14035

25. dTDP-4-dehydrorhamnose reductase, reversible, EC 1.1.1.133
   dTDP-4-dehydro-6-deoxy-L-mannose(2-) + H+ + NADPH ⇌ dTDP-L-rhamnose + NADP+  (cytosol)
   Genes: SEKB_RS00470 or SEKB_RS00470

26. UDP-3-O-acetylglucosamine deacetylase, EC 3.5.1.108
   H2O + UDP-3-O-(3-hydroxytetradecanoyl)-N-acetylglucosamine → Acetate + UDP-3-O-(3-hydroxytetradecanoyl)-D-glucosamine  (cytosol)
   Genes: WP_000595487.1 or SEKB_RS04715

27. UDP-3-O-(3-hydroxymyristoyl)glucosamine acyltransferase, EC 2.3.1.191
   (R)-3-Hydroxytetradecanoyl-[acyl-carrier protein] + UDP-3-O-(3-hydroxytetradecanoyl)-D-glucosamine → acyl carrier protein + H+ + UDP-2,3-bis(3-hydroxytetradecanoyl)glucosamine  (cytosol)
   Genes: SEKB_RS05255

28. Lipid A disaccaride synthase, EC 2.4.1.182
   2,3-Bis(3-hydroxytetradecanoyl)-beta-D-glucosaminyl 1-phosphate + UDP-2,3-bis(3-hydroxytetradecanoyl)glucosamine → H+ + Lipid A Disaccharide + UDP  (cytosol)
   Genes: WP_000741221.1 or SEKB_RS05270

29. Tetraacyldisaccharide 4kinase, EC 2.7.1.130
   ATP + Lipid A Disaccharide → ADP + H+ + 2,3,23-Tetrakis(beta-hydroxymyristoyl)-D-glucosaminyl-1,6-beta-D-glucosamine 1,4-bisphosphate  (cytosol)
   Genes: SEKB_RS17550 or WP_000561678.1

30. UDP-sugar hydrolase, EC 3.6.1.45
   H2O + UDP-2,3-bis(3-hydroxytetradecanoyl)glucosamine → 2 H+ + 2,3-Bis(3-hydroxytetradecanoyl)-beta-D-glucosaminyl 1-phosphate + UMP  (cytosol)
   Genes: SEKB_RS09520 or WP_000212280.1

Genes: SEKB_RS14035, WP_000163973.1, SEKB_RS20415, SEKB_RS02050, SEKB_RS20310, WP_043993241.1, SEKB_RS14080, SEKB_RS14095, SEKB_RS05365, WP_000830109.1, SEKB_RS14090, SEKB_RS14065, SEKB_RS14045, SEKB_RS14040, SEKB_RS14100, SEKB_RS14055, SEKB_RS17565, WP_000011576.1, SEKB_RS05235, WP_000922422.1, SEKB_RS11240, WP_000030033.1, SEKB_RS19305, WP_000741221.1, SEKB_RS05270, SEKB_RS14060, SEKB_RS00470, SEKB_RS17550, WP_000561678.1, SEKB_RS05255, WP_000595487.1, SEKB_RS04715, SEKB_RS09520, WP_000212280.1